One subsystem of E. coli pgi16h (JBEI/jqmm), a genome-scale metabolic model of Escherichia coli str. K-12 substr. MG1655: 14 reactions and 16 genes.

1. Aspartate kinase, EC 2.7.2.4
   L Aspartate + ATP <-> 4 Phospho L aspartate + ADP  (cytosol)
   Genes: thrA [b0002] or metL [b3940] or lysC [b4024]

2. Aspartate-semialdehyde dehydrogenase, EC 1.2.1.11
   L Aspartate 4 semialdehyde + NADP+ + Phosphate <-> 4 Phospho L aspartate + H + Nicotinamide adenine dinucleotide phosphate reduced  (cytosol)
   Genes: asd [b3433]

3. Homoserine dehydrogenase (NADPH), EC 1.1.1.3
   L Homoserine + NADP+ <-> L Aspartate 4 semialdehyde + H + Nicotinamide adenine dinucleotide phosphate reduced  (cytosol)
   Genes: metL [b3940] or thrA [b0002]

4. Dihydrodipicolinate synthase
   L Aspartate 4 semialdehyde + Pyruvate -> 2 3 Dihydrodipicolinate + H + 2 H2O  (cytosol)
   Genes: dapA [b2478]

5. Dihydrodipicolinate reductase (NADPH), EC 1.3.1.26
   2 3 Dihydrodipicolinate + H + Nicotinamide adenine dinucleotide phosphate reduced -> NADP+ + 2 3 4 5 Tetrahydrodipicolinate  (cytosol)
   Genes: dapB [b0031]

6. Tetrahydrodipicolinate succinylase, EC 2.3.1.117
   H2O + Succinyl CoA + 2 3 4 5 Tetrahydrodipicolinate -> CoA + N Succinyl 2 L amino 6 oxoheptanedioate  (cytosol)
   Genes: dapD [b0166]

7. Succinyldiaminopimelate transaminase, EC 2.6.1.17
   2 Oxoglutarate + N Succinyl LL 2 6 diaminoheptanedioate <-> L Glutamate + N Succinyl 2 L amino 6 oxoheptanedioate  (cytosol)

8. Homoserine kinase, EC 2.7.1.39
   ATP + L Homoserine -> ADP + H + O Phospho L homoserine  (cytosol)
   Genes: thrB [b0003]

9. Threonine synthase, EC 4.2.3.1
   H2O + O Phospho L homoserine -> Phosphate + L Threonine  (cytosol)
   Genes: thrC [b0004]

10. THRAr
   L Threonine <-> Acetaldehyde + Glycine  (cytosol)
   Genes: ltaE [b0870] or glyA [b2551]

11. Succinyl-diaminopimelate desuccinylase, EC 3.5.1.18
   H2O + N Succinyl LL 2 6 diaminoheptanedioate -> LL 2 6 Diaminoheptanedioate + Succinate  (cytosol)
   Genes: dapE [b2472]

12. Diaminopimelate epimerase, EC 5.1.1.7
   LL 2 6 Diaminoheptanedioate <-> meso 2 6 Diaminoheptanedioate  (cytosol)
   Genes: dapF [b3809]

13. Diaminopimelate decarboxylase, EC 4.1.1.20
   meso 2 6 Diaminoheptanedioate + H -> CO2 + L Lysine  (cytosol)
   Genes: lysA [b2838]

14. Lysine decarboxylase, EC 4.1.1.18
   H + L Lysine -> 1 5 Diaminopentane + CO2  (cytosol)
   Genes: ldcC [b0186] or cadA [b4131]

Subsystem: Threonine and Lysine Metabolism